Path2Models BMID000000140614: Folate biosynthesis
Organism: Lactobacillus brevis (strain ATCC 367 / JCM 1170)
12 reactions and 8 genes.
The model assigns no subsystems; reactions are grouped by the KEGG pathway of their KEGG reaction, so a group may be only a fragment of its pathway. Arrows are two-way because the pipeline did not curate directions.

1. dihydrofolate:NAD+ oxidoreductase, EC 1.5.1.3
   H(+) + NADH(2-) + folate ⇌ dihydrofolate(2-) + NAD(+)  (intracellular)
   Genes: LVIS_0785

2. 5,6,7,8-tetrahydrofolate:NAD+ oxidoreductase, EC 1.5.1.3
   H(+) + NADH(2-) + dihydrofolate(2-) ⇌ (6S)-5,6,7,8-tetrahydrofolate + NAD(+)  (intracellular)
   Genes: LVIS_0785

3. 5,6,7,8-tetrahydrofolate:NAD+ oxidoreductase, EC 1.5.1.3
   2 H(+) + 2 NADH(2-) + folate ⇌ (6S)-5,6,7,8-tetrahydrofolate + 2 NAD(+)  (intracellular)
   Genes: LVIS_0785

4. 5,6,7,8-tetrahydrofolate:NADP+ oxidoreductase, EC 1.5.1.3
   H(+) + dihydrofolate(2-) + NADPH ⇌ NADP(+) + (6S)-5,6,7,8-tetrahydrofolate  (intracellular)
   Genes: LVIS_0785 or MetaCyc_GJ8S_785_MONOMER or MetaCyc_GJ8S_1497_MONOMER

5. dihydrofolate:NADP+ oxidoreductase, EC 1.5.1.3
   H(+) + NADPH + folate ⇌ dihydrofolate(2-) + NADP(+)  (intracellular)
   Genes: LVIS_0785

6. 7,8-dihydropteroate:L-glutamate ligase (ADP-forming), EC 6.3.2.12, 6.3.2.17
   H(+) + dihydrofolate(2-) + ADP + phosphate ⇌ ATP + L-glutamate + 7,8-dihydropteroate  (intracellular)
   Genes: LVIS_1252 or MetaCyc_GJ8S_1252_MONOMER

7. Tetrahydrofolyl-[Glu](n):L-glutamate gamma-ligase (ADP-forming), EC 6.3.2.17
   Tetrahydrofolyl-[Glu](n) + ATP + L-glutamate ⇌ Tetrahydrofolyl-[Glu](n) + ADP + phosphate  (intracellular)
   Genes: LVIS_1252

8. Tetrahydrofolate:L-glutamate gamma-ligase (ADP-forming), EC 6.3.2.17
   ATP + (6S)-5,6,7,8-tetrahydrofolate + L-glutamate ⇌ a tetrahydrofolate-glutamate + ADP + phosphate  (intracellular)
   Genes: LVIS_1252

9. chorismate:L-glutamine aminotransferase, EC 2.6.1.85
   chorismate(2-) + L-glutamine zwitterion ⇌ 4-amino-4-deoxychorismate(1-) + L-glutamate  (intracellular)
   Genes: MetaCyc_GJ8S_235_MONOMER or MetaCyc_GJ8S_1293_MONOMER

10. 4-amino-4-deoxychorismate pyruvate-lyase, EC 4.1.3.38
   H(+) + pyruvate + 4-aminobenzoate ⇌ 4-amino-4-deoxychorismate(1-)  (intracellular)
   Genes: MetaCyc_GJ8S_1008_MONOMER

11. 5,6,7,8-tetrahydrofolate:NADP+ oxidoreductase, EC 1.5.1.3
   2 H(+) + 2 NADPH + folate ⇌ 2 NADP(+) + (6S)-5,6,7,8-tetrahydrofolate  (intracellular)
   Genes: LVIS_0785

12. 7-aminomethyl-7-carbaguanine:NADP+ oxidoreductase, EC 1.7.1.13
   3 H(+) + 7-cyano-7-deazaguanine + 2 NADPH ⇌ 7-ammoniomethyl-7-deazaguanine + 2 NADP(+)  (intracellular)